Galactose metabolism in Clostridium botulinum A str. ATCC 19397
Subsystem of AGORA 1.03 Clostridium botulinum A str. ATCC 19397, a genome-scale metabolic model of Clostridium botulinum A str. ATCC 19397. It holds 4 reactions and 8 genes.

reaction | equation | compartment | EC | gene rule | PMID
GALU: UTP-Glucose-1-Phosphate Uridylyltransferase | D-Glucose 1-phosphate + H+ + UTP ⇌ Diphosphate + UDPglucose | cytosol | - | g.1488.peg.2085 | -
UDPG4E: UDPglucose 4-Epimerase | UDPglucose ⇌ UDP-D-galactose(2-) | cytosol | 5.1.3.2 | g.1488.peg.1099 or g.1488.peg.1515 or g.1488.peg.1355 or g.1488.peg.1319 or g.1488.peg.1938 | -
GLTPD: Galactitol-1-phosphate dehydrogenase | Galactitol 1-phosphate + NAD+ ⇌ H+ + NADH + D-Tagatose 6-phosphate | cytosol | 1.1.1.251, 1.1.1. | ((g.1488.peg.2420)) or ((g.1488.peg.2420)) | -
TGBPA: Tagatose-bisphosphate aldolase | D-Tagatose 1,6-biphosphate ⇌ Dihydroxyacetone phosphate + Glyceraldehyde 3-phosphate | cytosol | 4.1.2.40 | g.1488.peg.868 | -